Cardiolipin Biosynthesis CL(a-13:0/i-19:0/i-14:0/i-21:0)[rac] (SMP0524022)

Organism: Mus musculus
Category: Metabolite Pathway / Metabolic

Description:
Cardiolipin (CL) is an important component of the inner mitochondrial membrane where it constitutes about 20% of the total lipid composition. It is essential for the optimal function of numerous enzymes that are involved in mitochondrial energy metabolism (Wikipedia). Cardiolipin biosynthesis occurs mainly in the mitochondria, but there also exists an alternative synthesis route for CDP-diacylglycerol that takes place in the endoplasmic reticulum. This second route may supplement this pathway. All membrane-localized enzymes are coloured dark green in the image. First, dihydroxyacetone phosphate (or glycerone phosphate) from glycolysis is used by the cytosolic enzyme glycerol-3-phosphate dehydrogenase [NAD(+)] to synthesize sn-glycerol 3-phosphate. Second, the mitochondrial outer membrane enzyme glycerol-3-phosphate acyltransferase esterifies an acyl-group to the sn-1 position of sn-glycerol 3-phosphate to form 1-acyl-sn-glycerol 3-phosphate (lysophosphatidic acid or LPA). Third, the enzyme 1-acyl-sn-glycerol-3-phosphate acyltransferase converts LPA into phosphatidic acid (PA or 1,2-diacyl-sn-glycerol 3-phosphate) by esterifying an acyl-group to the sn-2 position of the glycerol backbone. PA is then transferred to the inner mitochondrial membrane to continue cardiolipin synthesis. Fourth, magnesium-dependent phosphatidate cytidylyltransferase catalyzes the conversion of PA into CDP-diacylglycerol. Fifth, CDP-diacylglycerol--glycerol-3-phosphate 3-phosphatidyltransferase synthesizes phosphatidylglycerophosphate (PGP). Sixth, phosphatidylglycerophosphatase and protein-tyrosine phosphatase dephosphorylates PGP to form phosphatidylglycerol (PG). Last, cardiolipin synthase catalyzes the synthesis of cardiolipin by transferring a phosphatidyl group from a second CDP-diacylglycerol to PG. It requires a divalent metal cation cofactor.

Reactions among these elements:
1. Dihydroxyacetone phosphate + NADH => Glycerol 3-phosphate + NAD; catalysed by Glycerol-3-phosphate dehydrogenase [NAD(+)], cytoplasmic (Gpd1)
2. Anteisotridecanoyl-CoA + Glycerol 3-phosphate => Coenzyme A + LysoPA(a-13:0/0:0); catalysed by Glycerol-3-phosphate acyltransferase
3. LysoPA(a-13:0/0:0) + Isononadecanoyl-CoA => PA(a-13:0/i-19:0) + Coenzyme A; catalysed by 1-Acyl-sn-glycerol-3-phosphate acyltransferase epsilon
4. Cytidine triphosphate + PA(a-13:0/i-19:0) => Pyrophosphate + CDP-DG(a-13:0/i-19:0); catalysed by Phosphatidate cytidylyltransferase 2
5. CDP-DG(a-13:0/i-19:0) + Glycerol 3-phosphate => PGP(a-13:0/i-19:0) + Cytidine monophosphate; catalysed by CDP-diacylglycerol--glycerol-3-phosphate 3-phosphatidyltransferase, mitochondrial

Proteins:
Glycerol-3-phosphate dehydrogenase [NAD(+)], cytoplasmic (Gpd1, P13707); Glycerol-3-phosphate dehydrogenase [NAD(+)], cytoplasmic (Gpd1, Q5DTS5); 1-Acyl-sn-glycerol-3-phosphate acyltransferase epsilon (Agpat5, Q9D1E8); 1-acyl-sn-glycerol-3-phosphate acyltransferase epsilon (Agpat5, Q8CGN6); Phosphatidate cytidylyltransferase 2 (Cds2, Q99L43); Phosphatidate cytidylyltransferase 2 (Cds2, Q6NSU1); CDP-diacylglycerol--glycerol-3-phosphate 3-phosphatidyltransferase, mitochondrial (Pgs1, Q8BHF7); CDP-diacylglycerol--glycerol-3-phosphate 3-phosphatidyltransferase, mitochondrial (Pgs1, Q8R4R7); Phosphatidylglycerophosphatase and protein-tyrosine phosphatase 1 (Ptpmt1, Q66GT5); Phosphatidylglycerophosphatase and protein-tyrosine phosphatase 1 (Ptpmt1, Q9D622); Glycerol-3-phosphate acyltransferase; Cardiolipin synthase

Genes in the diagram:
Gpam, Crls1

Metabolites:
Anteisotridecanoyl-CoA; CDP-DG(a-13:0/i-19:0); CDP-DG(i-14:0/i-21:0); Coenzyme A; Cytidine monophosphate; Cytidine triphosphate; Dihydroxyacetone phosphate; Glycerol 3-phosphate; Hydrogen Ion; Isononadecanoyl-CoA; LysoPA(a-13:0/0:0); NAD; NADH; PA(a-13:0/i-19:0); PG(16:0/16:0); PGP(a-13:0/i-19:0); Phosphate; Pyrophosphate; Water

References:
PMID 3027100, PMID 3755721, PMID 3015943, PMID 1721057, PMID 16682971, PMID 16141072